S1SBMLmodel (MolecularBioinformatics/NAD-GSMM), a genome-scale metabolic model of Homo sapiens: subsystems with one or two reactions

- ATP + H2O -> ADP + Biomass + H + Orthophosphate in the unknownCompartment1. OF ATP MitoCore Maximum ATP production (ATP hydrolysis), no gene assigned.
Subsystem: Objective Function - ATP

- Heme -> Biomass in the unknownCompartment2. OF HEME MitoCore Maximum Heme production, no gene assigned.
Subsystem: Objective Function - Heme

- 0.18 Cardiolipin + 0.4 Phosphatidylcholine + 0.34 Phosphatidylethanolamine + 0.3 Phosphatidylserine -> Biomass in the unknownCompartment2. OF LIPID MitoCore Maximum lipid synthesis (Mito Inner Membrane), no gene assigned.
Subsystem: Objective Function - Lipid synthesis

- 0.76 L-Alanine + 0.54 L-Arginine + 0.42 L-Asparagine + 0.53 L-Aspartate + 0.07 L-Cysteine + 0.49 L-Glutamine + 0.58 L-Glutamate + 0.81 Glycine + 0.19 L-Histidine + 0.43 L-Isoleucine + 0.82 L-Leucine + 0.89 L-Lysine + 0.23 L-Methionine + 0.39 L-Phenylalanine + 0.62 L-Proline + 0.59 L-Serine + 0.47 L-Threonine + 0.02 L-Tryptophan + 0.24 L-Tyrosine + 0.53 L-Valine -> Biomass in the unknownCompartment2. OF PROTEIN MitoCore Maxmium production of amino acids for protein synthesis, no gene assigned.
Subsystem: Objective Function - Protein Synthesis

- H [unknownCompartment2] + 3.996 Proton Motive Force [unknownCompartment2] + NADH [unknownCompartment2] + 0.002 Oxygen [unknownCompartment2] + 0.999 Ubiquinone [unknownCompartment2] <-> 3.996 Proton Motive Force [unknownCompartment1] + NAD [unknownCompartment2] + 0.002 O2.- [unknownCompartment2] + 0.999 Ubiquinol [unknownCompartment2]. CI MitoCore NADH dehydrogenase (EC 1.6.5.3, 1.6.5.8, 1.6.5.9), encoded by NDUFS7 and NDUFS8 and NDUFV2 and NDUFS3 and NDUFS2 and NDUFV1 and NDUFS1 and MT-ND1 and MT-ND2 and MT-ND3 and MT-ND4 and MT-ND4L and MT-ND5 and MT-ND6 and NDUFS6 and NDUFA12 and NDUFS4 and NDUFA9 and NDUFAB1 and NDUFA2 and NDUFB3 and NDUFA5 and NDUFA6 and NDUFA11 and NDUFB11 and NDUFS5 and NDUFB4 and NDUFA13 and NDUFB7 and NDUFA8 and NDUFB9 and NDUFB10 and NDUFB8 and NDUFC2 and NDUFB2 and NDUFA7 and NDUFA3 and COXFA4 and NDUFB5 and NDUFB1 and NDUFC1 and NDUFA10 and COXFA4L2 and NDUFV3 and NDUFB6.
Subsystem: Electron transport chain CI

- Ubiquinone + Succinate <-> Fumarate + Ubiquinol in the unknownCompartment2. CII MitoCore succinate dehydrogenase (EC 1.3.5.1), encoded by SDHA and SDHB and SDHC.
Subsystem: Electron transport chain CII

- 2 Ferricytochrome c [unknownCompartment2] + 2 Proton Motive Force [unknownCompartment2] + Ubiquinol [unknownCompartment2] <-> 2 Ferrocytochrome c [unknownCompartment2] + 4 Proton Motive Force [unknownCompartment1] + Ubiquinone [unknownCompartment2]. CIII MitoCore cytochrome c reductase (EC 1.10.2.2), encoded by MT-CYB and CYC1 and CYCS and UQCRFS1 and UQCRB and UQCRH and UQCRC2 and UQCRC1 and UQCR11 and UQCR10 and TTC19.
Subsystem: Electron transport chain CIII

- 4 Ferrocytochrome c [unknownCompartment2] + 8 Proton Motive Force [unknownCompartment2] + Oxygen [unknownCompartment2] -> 4 Ferricytochrome c [unknownCompartment2] + 4 Proton Motive Force [unknownCompartment1] + 2 H2O [unknownCompartment2]. CIV MitoCore cytochrome c oxidase (EC 1.9.3.1), encoded by MT-CO1 and MT-CO2 and MT-CO3 and COX4I1 and COX4I2 and COX5A and COX5B and COX6A1 and COX6A2 and COX6B1 and COX6B2 and COX6C and COX7A1 and COX7A2 and COX7A2L and COX7B and COX7C and COX7A2L and COX8A and COX8C.
Subsystem: Electron transport chain CIV

- ADP [unknownCompartment2] + H [unknownCompartment2] + 2.7 Proton Motive Force [unknownCompartment1] + Orthophosphate [unknownCompartment2] <-> ATP [unknownCompartment2] + 2.7 Proton Motive Force [unknownCompartment2] + H2O [unknownCompartment2]. CV MitoCore ATP synthase (EC 3.6.3.14, 3.6.3.10, 3.6.3.6), encoded by ATP5F1A and ATP5F1B and ATP5F1C and ATP5F1D and ATP5F1E and ATP5PB and (ATP5MC1 or ATP5MC2 or ATP5MC3) and ATP5PD and ATP5ME and ATP5PF and ATP5MF and ATP5MG and ATP5MGL and ATP5PO and MT-ATP6 and MT-ATP8.
Subsystem: Electron transport chain CV

- Citrate <-> Isocitrate in the unknownCompartment1. ACONT Citrate -> Isocitrate (EC 4.2.1.3), encoded by ACO1.
- Isocitrate + NADP <-> 2-Oxoglutarate + CO2 + NADPH in the unknownCompartment1. ICDHy Isocitrate + NADP(+) -> 2-oxoglutarate + CO(2) + NADPH (EC 1.1.1.42), encoded by IDH1.
Subsystem: Reductive carboxylation

- ATP + Citrate + CoA -> Acetyl-CoA + ADP + Oxaloacetate + Orthophosphate in the unknownCompartment1. ACITL ATP + Citrate + CoA --> ADP + Orthophosphate + Acetyl-CoA + Oxaloacetate (EC 2.3.3.8), encoded by ACLY.
Subsystem: Reductive carboxylation / Acetyl-CoA production for biosynthesis

- sn-Glycerol 3-phosphate + NAD <-> Glycerone phosphate + H + NADH in the unknownCompartment1. G3PD1 sn-Glycerol 3-phosphate + NAD+ --> Glycerone phosphate + NADH + H+ (EC 1.1.1.8), encoded by GPD1 or GPD1L.
- sn-Glycerol 3-phosphate [unknownCompartment1] + Ubiquinone [unknownCompartment2] -> Glycerone phosphate [unknownCompartment1] + Ubiquinol [unknownCompartment2]. r0205 sn-Glycerol 3-phosphate + Ubiquinone --> Glycerone phosphate + Ubiquinol (EC 1.1.5.3), encoded by GPD2.
Subsystem: Glycerol phosphate shuttle

- 2 Acetyl-CoA <-> Acetoacetyl-CoA + CoA in the unknownCompartment2. ACACT1rm 2 Acetyl-CoA --> CoA + Acetoacetyl-CoA (EC 2.3.1.9), encoded by ACAT1.
Subsystem: FA and ketone body metabolism / Ketogenesis

- ATP + Butanoic acid + CoA -> AMP + Butanoyl-CoA + Diphosphate in the unknownCompartment2. FACOAL40im ATP + Butanoic acid + CoA --> AMP + Diphosphate + Butanoyl-CoA (EC 6.2.1.2), encoded by ACSM3 or ACSM6.
Subsystem: Butanoate metabolism

- (R)-3-Hydroxybutanoate + NAD <-> Acetoacetate + H + NADH in the unknownCompartment2. BDHm (R)-3-Hydroxybutanoate + NAD+ --> Acetoacetate + NADH + H+ (EC 1.1.1.30), encoded by BDH1.
- Acetoacetate + Succinyl-CoA <-> Acetoacetyl-CoA + Succinate in the unknownCompartment2. OCOAT1m Succinyl-CoA + Acetoacetate --> Succinate + Acetoacetyl-CoA (EC 2.8.3.5), encoded by OXCT1.
Subsystem: Ketone bodies - degradation

- Acetoacetyl-CoA + Acetyl-CoA + H2O -> CoA + H + (S)-3-Hydroxy-3-methylglutaryl-CoA in the unknownCompartment2. HMGCOASim Acetyl-CoA + H2O + Acetoacetyl-CoA --> S)-3-Hydroxy-3-methylglutaryl-CoA + CoA (EC 2.3.3.10), encoded by HMGCS2. Closed in the default model.
Subsystem: Ketogenesis

- H + (S)-Methylmalonyl-CoA -> CO2 + Propanoyl-CoA in the unknownCompartment2. MMCDm (S)-Methylmalonyl-CoA --> Propanoyl-CoA + CO2 (EC 4.1.1.41), encoded by ECHDC1.
- H2O + Propanoyl-CoA <-> CoA + H + Propanoate in the unknownCompartment2. RE2649M H20 + Propanoyl-CoA  -> Propanoate + CoA + H+ (EC 3.1.2.2), encoded by ACOT2.
Subsystem: Propanoate synthesis

- L-Threonine -> 2-Oxobutanoate + Ammonia in the unknownCompartment1. THRD L L-Threonine --> 2-Oxobutanoate + Ammonia (EC 4.3.1.19), encoded by SDS or SDSL.
- 2-Oxobutanoate [unknownCompartment1] + H [unknownCompartment1] + 0.18 Proton Motive Force [unknownCompartment1] -> 2-Oxobutanoate [unknownCompartment2] + H [unknownCompartment2] + 0.18 Proton Motive Force [unknownCompartment2]. r1155 2-oxobutanoate transport into mitochondrion, encoded by unknown gene.
Subsystem: Threonine degradation

- 2-Oxobutanoate + CoA + NAD -> CO2 + NADH + Propanoyl-CoA in the unknownCompartment2. r1154 2-Oxobutanoate + CoA + NAD+ --> Propanoyl-CoA + NADH + CO2 (EC 1.2.4.4, 2.3.1.168, 1.8.1.4), encoded by BCKDHA and BCKDHB and DBT and DLD.
- 2-Hydroxybutanoic acid + NAD <-> 2-Oxobutanoate + H + NADH in the unknownCompartment1. 2HBO 2-Hydroxybutanoic acid + NAD+ --> 2-Oxobutanoate + NADH + H+ (EC 1.1.1.27), encoded by LDHB.
Subsystem: Threonine and Methionine degradation

- Homocysteine + L-Serine <-> L-Cystathionine + H2O in the unknownCompartment1. CYSTS L-Serine + L-Homocysteine --> L-Cystathionine + H2O (EC 4.2.1.22), encoded by CBS.
- L-Cystathionine + H2O -> 2-Oxobutanoate + L-Cysteine + Ammonia in the unknownCompartment1. CYSTGL L-Cystathionine + H2O --> L-Cysteine + Ammonia + 2-Oxobutanoate (EC 4.4.1.1), encoded by CTH.
Subsystem: Methionine and Serine degradation

- 3-Sulfino-L-alanine + 2-Oxoglutarate + H <-> 3-Sulfinylpyruvate + L-Glutamate in the unknownCompartment1. 3SALATAi 3-Sulfino-L-alanine + 2-Oxoglutarate --> 3-Sulfinylpyruvate + L-Glutamate (EC 2.6.1.1), encoded by GOT1.
- 3-Sulfinylpyruvate + H2O <-> H + Pyruvate + Sulfite in the unknownCompartment1. 3SPYRSP 3-Sulfinylpyruvate + H2O --> Sulfite + Pyruvate (EC 3.13.1), encoded by COBRAProtein239. Non-Enzymatic
Subsystem: Cysteine degradation I

- L-Cysteine + H2O -> H + Hydrogen sulfide + Ammonia + Pyruvate in the unknownCompartment1. r0193 L-Cysteine + H2O --> Hydrogen sulfide + Pyruvate + Ammonia (EC 4.4.1.1), encoded by CTH.
Subsystem: Cysteine degradation III

- 2-Oxoadipate + CoA + NAD -> CO2 + Glutaryl-CoA + NADH in the unknownCompartment2. 2OXOADOXm 2-Oxoadipate + CoA + NAD+ --> Glutaryl-CoA + CO2 + NADH + H+ (EC 1.2.4.2, 2.3.1.61, 1.8.1.4), encoded by OGDH and DLST and DLD.
- Glutaryl-CoA + H + Ubiquinone -> Crotonoyl-CoA + CO2 + Ubiquinol in the unknownCompartment2. r0541 Glutaryl-CoA + Q --> QH2 + Crotonoyl-CoA + CO2 (EC 1.3.8.6), encoded by GCDH.
Subsystem: Tryptophan / Lysine Metabolism

- L-Proline + Ubiquinone -> (S)-1-Pyrroline-5-carboxylate + H + Ubiquinol in the unknownCompartment2. PROD2mB MitoCore Proline + Q --> (S)-1-Pyrroline-5-carboxylate + QH2 (EC 1.5.5.2), encoded by PRODH.
Subsystem: Proline degradation

- L-Glutamate 5-semialdehyde <-> (S)-1-Pyrroline-5-carboxylate + H + H2O in the unknownCompartment2. G5SADrm L-Glutamate 5-semialdehyde --> (S)-1-Pyrroline-5-carboxylate + H2O, encoded by COBRAProtein239. Non-Enzymatic
Subsystem: Proline degradation/synthesis

- L-Glutamate 5-semialdehyde + H2O + NAD -> L-Glutamate + 2 H + NADH in the unknownCompartment2. r0074 L-Glutamate 5-semialdehyde + NAD+ + H2O --> L-Glutamate + NADH + H+ (EC 1.2.1.88), encoded by ALDH4A1.
Subsystem: Proline / ornithine degradation

- 2-Oxoglutarate + L-Ornithine <-> L-Glutamate + L-Glutamate 5-semialdehyde in the unknownCompartment2. ORNTArm L-Ornithine + 2-Oxoglutarate --> L-Glutamate 5-semialdehyde + L-Glutamate (EC 2.6.1.13), encoded by OAT.
Subsystem: Ornithine degradation

- L-Glutamate + H -> 4-Aminobutanoate + CO2 in the unknownCompartment1. GLUDC L-Glutamate --> 4-Aminobutanoate + CO2 (EC 4.1.1.15), encoded by GAD2.
- H2O + NAD + Succinate semialdehyde -> 2 H + NADH + Succinate in the unknownCompartment2. r0178 Succinate semialdehyde + NAD+ + H2O --> Succinate + NADH + H+ (EC 1.2.1.24), encoded by ALDH5A1.
Subsystem: GABA shunt

- 4-Aminobutanoate [unknownCompartment1] <-> 4-Aminobutanoate [unknownCompartment2]. 4ABUTtm 4-aminobutanoate (GABA) mitochondrial transport, encoded by unknown gene.
Subsystem: GABA shunt - transport

- L-Glutamate + H2O + NAD -> 2-Oxoglutarate + H + NADH + Ammonia in the unknownCompartment2. GLUDxm L-Glutamate + NAD+ + H2O --> 2-Oxoglutarate + NH3 + NADH + H+ (EC 1.4.1.3), encoded by GLUD1 or GLUD2.
- L-Glutamate + H2O + NADP -> 2-Oxoglutarate + H + NADPH + Ammonia in the unknownCompartment2. GLUDym L-Glutamate + NADP+ + H2O --> 2-Oxoglutarate + NH3 + NADPH + H+ (EC 1.4.1.3), encoded by GLUD1 or GLUD2.
Subsystem: Glutamate degradation/synthesis

- L-Glutamate + H2O + NAD -> 2-Oxoglutarate + H + NADH + Ammonia in the unknownCompartment1. GLUDxi L-Glutamate + NAD+ + H2O --> 2-Oxoglutarate + NH3 + NADH + H+ (EC 1.4.1.3), encoded by GLUD1.
- L-Glutamate + H2O + NADP -> 2-Oxoglutarate + H + NADPH + Ammonia in the unknownCompartment1. GLUDy L-Glutamate + NADP+ + H2O --> 2-Oxoglutarate + NH3 + NADPH + H+ (EC 1.4.1.3), encoded by GLUD1.
Subsystem: Glutamate degradation/synthesis - cytosolic

- ATP + L-Glutamate + Ammonia -> ADP + L-Glutamine + H + Orthophosphate in the unknownCompartment1. GLNS ATP + L-Glutamate + NH3 --> ADP + Orthophosphate + L-Glutamine (EC 6.3.1.2), encoded by GLUL.
Subsystem: Glutamine synthesis

- L-Glutamine + H2O -> L-Glutamate + Ammonia in the unknownCompartment2. GLUNm L-Glutamine + H2O --> L-Glutamate + NH3 (EC 3.5.1.2), encoded by GLS or GLS2.
Subsystem: Glutamine degradation

- L-Glutamine + H2O -> L-Glutamate + Ammonia in the unknownCompartment1. GLUN MitoCore L-Glutamine + H2O --> L-Glutamate + NH3 (EC 3.5.1.2), encoded by GLS or CAD.
Subsystem: Glutamine degradation - cytosolic

- L-Serine -> Ammonia + Pyruvate in the unknownCompartment1. r0060 L-Serine --> Pyruvate + Ammonia (EC 4.3.1.17, 4.3.1.19), encoded by SDS or SRR or SDSL.
Subsystem: Serine degradation

- 2 ATP + HCO3- + Ammonia -> 2 ADP + Carbamoyl phosphate + 2 H + Orthophosphate in the unknownCompartment2. CBPSam 2 ATP + Ammonia + HCO3 --> 2 ADP + Orthophosphate + Carbamoyl phosphate (EC 6.3.4.16), encoded by CPS1.
- Carbamoyl phosphate + L-Ornithine -> L-Citrulline + H + Orthophosphate in the unknownCompartment2. OCBTm Carbamoyl phosphate + L-Ornithine --> Orthophosphate + L-Citrulline (EC 2.1.3.3), encoded by OTC.
Subsystem: Citrulline biosynthesis

- L-Arginine + H + NADPH + Oxygen -> H2O + NADP + N(omega)-Hydroxyarginine in the unknownCompartment1. NOS1 L-Arginine + Oxygen + NADPH + H+ --> N-(omega)-Hydroxyarginine + NADP+ + H2O (EC 1.14.13.39), encoded by NOS2.
- NADPH + N(omega)-Hydroxyarginine + Oxygen -> L-Citrulline + H + H2O + NADP + Nitric oxide in the unknownCompartment1. NOS2 NADPH + 2 N-(omega)-Hydroxyarginine + 2 Oxygen + H+ --> NADP+ + 2 Nitric oxide + 2 L-Citrulline + 2 H2O (EC 1.14.13.39), encoded by NOS2.
Subsystem: NOS Signalling

- Glutathione + H2O -> Cys-Gly + L-Glutamate in the unknownCompartment1. r0129 Glutathione + H2O --> Cys-Gly + L-Glutamate (EC 3.4.19.13), encoded by GGT6 or GGT7.
- Cys-Gly + H2O -> L-Cysteine + Glycine in the unknownCompartment1. AMPTASECG Cys-Gly + H2O --> L-Cysteine + Glycine (EC 3.4.11.2), encoded by ANPEP.
Subsystem: Glutathione degradation

- ATP + L-Cysteine + L-Glutamate -> ADP + gamma-L-Glutamyl-L-cysteine + H + Orthophosphate in the unknownCompartment1. GLUCYS ATP + L-Glutamate + L-Cysteine --> ADP + Orthophosphate + gamma-L-Glutamyl-L-cysteine (EC 6.3.2.2), encoded by GCLC.
- ATP + gamma-L-Glutamyl-L-cysteine + Glycine -> ADP + Glutathione + H + Orthophosphate in the unknownCompartment1. GTHS ATP + gamma-L-Glutamyl-L-cysteine + Glycine --> ADP + Orthophosphate + Glutathione (EC 6.3.2.3), encoded by GSS.
Subsystem: Glutathione synthesis

- Oxygen + L-Phenylalanine + Tetrahydrobiopterin -> Dihydrobiopterin + H2O + L-Tyrosine in the unknownCompartment1. r0399 Tetrahydrobiopterin + L-Phenylalanine + Oxygen --> Dihydrobiopterin + L-Tyrosine + H2O (EC 1.14.16.1), encoded by PAH.
- Dihydrobiopterin + H + NADH <-> NAD + Tetrahydrobiopterin in the unknownCompartment1. DHPR Dihydrobiopterin + NADH + H+ --> Tetrahydrobiopterin + NAD+ (EC 1.5.1.34), encoded by QDPR.
Subsystem: Phenylalanine degradation

- L-Aspartate + ATP + L-Glutamine + H2O -> AMP + L-Asparagine + L-Glutamate + H + Diphosphate in the unknownCompartment1. ASNS1 ATP + L-Aspartate + L-Glutamine + H2O --> AMP + Diphosphate + L-Asparagine + L-Glutamate (EC 6.3.5.4), encoded by ASNS.
Subsystem: Asparagine synthesis

- L-Asparagine + H2O -> L-Aspartate + Ammonia in the unknownCompartment1. r0127 L-Asparagine + H2O --> L-Aspartate + Ammonia (EC 3.5.1.1), encoded by ASPG.
Subsystem: Asparagine degradation

- L-Aspartate + H -> beta-Alanine + CO2 in the unknownCompartment1. ASP1DC L-Aspartate --> beta-Alanine + CO2 (EC 4.1.1.11), encoded by GADL1. Closed in the default model.
Subsystem: Beta-alanine synthesis

- ATP + Creatine <-> ADP + Phosphocreatine in the unknownCompartment1. CKc ATP + Creatine --> ADP + Phosphocreatine (EC 2.7.3.2), encoded by CKB or CKM.
- ATP + Creatine <-> ADP + Phosphocreatine in the unknownCompartment2. CK ATP + Creatine --> ADP + Phosphocreatine (EC 2.7.3.2), encoded by CKMT2.
Subsystem: Creatine ATP buffer

- Acetyl-CoA + H2O -> Acetate + CoA + H in the unknownCompartment1. ACOAHi Acetyl-CoA + H2O --> CoA + Acetate (EC 3.1.2.1), encoded by ACOT12.
Subsystem: Acetate production